Pentose and glucuronate interconversions in Streptococcus pneumoniae GA60080
Subsystem of AGORA2 Streptococcus pneumoniae GA60080, a genome-scale metabolic model of Streptococcus pneumoniae GA60080, version 2.01. It holds 5 reactions and 3 genes.

reaction | equation | compartment | EC | gene rule | PMID
ABTOXy: L-arabinitol:NADP oxidoreductase | L-arabinitol + NADP+ ⇌ L-arabinose + H+ + NADPH | cytosol | 1.1.1.21 | CN46_RS10005 | -
ARAI: L-arabinose isomerase | L-arabinose ⇌ L-Ribulose | cytosol | 5.3.1.4 | - | -
DDGLK: 2-dehydro-3-deoxygluconokinase | 2-Dehydro-3-deoxy-D-gluconate + ATP → 2-Dehydro-3-deoxy-D-gluconate 6-phosphate + ADP + H+ | cytosol | 2.7.1.178, 2.7.1.45 | CN46_RS04730 | -
RBP4E: L-ribulose-phosphate 4-epimerase | L-Ribulose 5-phosphate ⇌ D-xylulose 5-phosphate(2-) | cytosol | 5.1.3.4 | CN46_RS13070 | -
XYLI1: xylose isomerase | aldehydo-D-xylose ⇌ D-xylulose | cytosol | 5.3.1.5 | - | -